3D05 (sirno/niche_expansion_data): Methylglyoxal Metabolism
Organism: an organism or community that the file does not name
4 reactions and 9 genes.
The model file names no subsystems; reactions are grouped by the subsystem or pathway that their identifiers have in BiGG, VMH, KEGG or MetaCyc, so a group may be only a fragment of its pathway.

reaction | equation | compartment | EC | gene rule | PMID
MGSA: Methylglyoxal synthase | Dihydroxyacetone phosphate -> Methylglyoxal + Phosphate | cytosol | 4.2.3.3 | SEED_fig_53246_47_peg_1597 or SEED_fig_53246_47_peg_3431 (can also be spontaneous) | -
ALR2: Aldose reductase (methylglyoxal) | H+ + Methylglyoxal + NADPH -> Acetol + NADP+ | cytosol | 1.1.1.- | SEED_fig_53246_47_peg_1327 or SEED_fig_53246_47_peg_3845 | -
LGTHL: Lactoylglutathione lyase | Reduced glutathione + Methylglyoxal -> (R)-S-Lactoylglutathione | cytosol | 4.4.1.5 | SEED_fig_53246_47_peg_1116 or SEED_fig_53246_47_peg_2366 or SEED_fig_53246_47_peg_3027 or SEED_fig_53246_47_peg_618 | -
GLYOX: Hydroxyacylglutathione hydrolase | H2O + (R)-S-Lactoylglutathione -> Reduced glutathione + H+ + D-Lactate | cytosol | 3.1.2.6 | SEED_fig_53246_47_peg_2426 | -

Genes: SEED_fig_53246_47_peg_1327, SEED_fig_53246_47_peg_3845, SEED_fig_53246_47_peg_2426, SEED_fig_53246_47_peg_1116, SEED_fig_53246_47_peg_2366, SEED_fig_53246_47_peg_3027, SEED_fig_53246_47_peg_618, SEED_fig_53246_47_peg_1597, SEED_fig_53246_47_peg_3431